# Cardiolipin Biosynthesis CL(22:6(4Z,7Z,10Z,13Z,16Z,19Z)/18:1(11Z)/22:6(4Z,7Z,10Z,13Z,16Z,19Z)/18:2(9Z,12Z)) (SMP0095655, PW096676)

Organism: Rattus norvegicus
Category: Metabolic

## Summary
Cardiolipin (CL) is an important component of the inner mitochondrial membrane where it constitutes about 20% of the total lipid composition. It is essential for the optimal function of numerous enzymes that are involved in mitochondrial energy metabolism (Wikipedia). Cardiolipin biosynthesis occurs mainly in the mitochondria, but there also exists an alternative synthesis route for CDP-diacylglycerol that takes place in the endoplasmic reticulum. This second route may supplement this pathway. All membrane-localized enzymes are coloured dark green in the image. First, dihydroxyacetone phosphate (or glycerone phosphate) from glycolysis is used by the cytosolic enzyme glycerol-3-phosphate dehydrogenase [NAD(+)] to synthesize sn-glycerol 3-phosphate. Second, the mitochondrial outer membrane enzyme glycerol-3-phosphate acyltransferase esterifies an acyl-group to the sn-1 position of sn-glycerol 3-phosphate to form 1-acyl-sn-glycerol 3-phosphate (lysophosphatidic acid or LPA). Third, the enzyme 1-acyl-sn-glycerol-3-phosphate acyltransferase converts LPA into phosphatidic acid (PA or 1,2-diacyl-sn-glycerol 3-phosphate) by esterifying an acyl-group to the sn-2 position of the glycerol backbone. PA is then transferred to the inner mitochondrial membrane to continue cardiolipin synthesis. Fourth, magnesium-dependent phosphatidate cytidylyltransferase catalyzes the conversion of PA into CDP-diacylglycerol. Fifth, CDP-diacylglycerol--glycerol-3-phosphate 3-phosphatidyltransferase synthesizes phosphatidylglycerophosphate (PGP). Sixth, phosphatidylglycerophosphatase and protein-tyrosine phosphatase dephosphorylates PGP to form phosphatidylglycerol (PG). Last, cardiolipin synthase catalyzes the synthesis of cardiolipin by transferring a phosphatidyl group from a second CDP-diacylglycerol to PG. It requires a divalent metal cation cofactor.

## Reactions and transport
1. NADH + Dihydroxyacetone phosphate + Hydrogen Ion => NAD + Glycerol 3-phosphate; catalyst: Glycerol-3-phosphate dehydrogenase [NAD(+)], cytoplasmic (Gpd1l)
2. Docosahexaenoyl-CoA + Glycerol 3-phosphate => Coenzyme A + LPA(22:6(4Z,7Z,10Z,13Z,16Z,19Z)/0:0); catalyst: Glycerol-3-phosphate acyltransferase 2, mitochondrial (Gpat2)
3. LPA(22:6(4Z,7Z,10Z,13Z,16Z,19Z)/0:0) + cis-Vaccenoyl-CoA => Coenzyme A + PA(22:6(4Z,7Z,10Z,13Z,16Z,19Z)/18:1(11Z)); catalyst: 1-acylglycerol-3-phosphate O-acyltransferase 1
4. Transport: PA(22:6(4Z,7Z,10Z,13Z,16Z,19Z)/18:1(11Z)) [Mitochondrial Outer Membrane] => PA(22:6(4Z,7Z,10Z,13Z,16Z,19Z)/18:1(11Z)) [Mitochondrial Inner Membrane]
5. Cytidine triphosphate + PA(22:6(4Z,7Z,10Z,13Z,16Z,19Z)/18:1(11Z)) => CDP-DG(22:6(4Z,7Z,10Z,13Z,16Z,19Z)/18:1(11Z)) + Pyrophosphate; catalyst: Phosphatidate cytidylyltransferase (Cds2); EC 2.7.7.41
6. CDP-DG(22:6(4Z,7Z,10Z,13Z,16Z,19Z)/18:1(11Z)) + Glycerol 3-phosphate => PGP(22:6(4Z,7Z,10Z,13Z,16Z,19Z)/18:1(11Z)) + Cytidine monophosphate; catalyst: CDP-diacylglycerol--glycerol-3-phosphate 3-phosphatidyltransferase (Pgs1); EC 2.7.8.5
7. PGP(22:6(4Z,7Z,10Z,13Z,16Z,19Z)/18:1(11Z)) + Water => PG(22:6(4Z,7Z,10Z,13Z,16Z,19Z)/18:1(11Z)) + Phosphate; catalyst: Phosphatidylglycerophosphatase and protein-tyrosine phosphatase 1 (Ptpmt1)
8. CDP-DG(22:6(4Z,7Z,10Z,13Z,16Z,19Z)/18:2(9Z,12Z)) + PG(22:6(4Z,7Z,10Z,13Z,16Z,19Z)/18:1(11Z)) => Cytidine monophosphate + CL(22:6(4Z,7Z,10Z,13Z,16Z,19Z)/18:1(11Z)/22:6(4Z,7Z,10Z,13Z,16Z,19Z)/18:2(9Z,12Z)); catalyst: Cardiolipin synthase (CMP-forming) (Crls1)

## Linked pathways
Glycolysis via Dihydroxyacetone phosphate

## Proteins
Phosphatidate cytidylyltransferase (Cds2, G3V8W2); Phosphatidylglycerophosphatase and protein-tyrosine phosphatase 1 (Ptpmt1, G3V7B6); CDP-diacylglycerol--glycerol-3-phosphate 3-phosphatidyltransferase (Pgs1, D4A5W8); Cardiolipin synthase (CMP-forming) (Crls1, Q5U2V5); Glycerol-3-phosphate dehydrogenase [NAD(+)] (Gpd1l, D3ZAP9); Glycerol-3-phosphate acyltransferase 2, mitochondrial (Gpat2, D3ZI76); 1-acylglycerol-3-phosphate O-acyltransferase 1

## Metabolites
CDP-DG(22:6(4Z,7Z,10Z,13Z,16Z,19Z)/18:1(11Z)); CDP-DG(22:6(4Z,7Z,10Z,13Z,16Z,19Z)/18:2(9Z,12Z)); CL(22:6(4Z,7Z,10Z,13Z,16Z,19Z)/18:1(11Z)/22:6(4Z,7Z,10Z,13Z,16Z,19Z)/18:2(9Z,12Z)); Coenzyme A; Cytidine monophosphate; Cytidine triphosphate; Dihydroxyacetone phosphate; Docosahexaenoyl-CoA; Glycerol 3-phosphate; Hydrogen Ion; LPA(22:6(4Z,7Z,10Z,13Z,16Z,19Z)/0:0); NAD; NADH; PA(22:6(4Z,7Z,10Z,13Z,16Z,19Z)/18:1(11Z)); PG(22:6(4Z,7Z,10Z,13Z,16Z,19Z)/18:1(11Z)); PGP(22:6(4Z,7Z,10Z,13Z,16Z,19Z)/18:1(11Z)); Phosphate; Pyrophosphate; Water; cis-Vaccenoyl-CoA